# Cardiolipin Biosynthesis CL(18:0/14:0/20:4(5Z,8Z,11Z,14Z)/20:5(5Z,8Z,11Z,14Z,17Z)) (SMP0211962)

Organism: Homo sapiens
Category: Metabolite Pathway / Metabolic

## Summary
Cardiolipin (CL) is an important component of the inner mitochondrial membrane where it constitutes about 20% of the total lipid composition. It is essential for the optimal function of numerous enzymes that are involved in mitochondrial energy metabolism (Wikipedia). Cardiolipin biosynthesis occurs mainly in the mitochondria, but there also exists an alternative synthesis route for CDP-diacylglycerol that takes place in the endoplasmic reticulum. This second route may supplement this pathway. All membrane-localized enzymes are coloured dark green in the image. First, dihydroxyacetone phosphate (or glycerone phosphate) from glycolysis is used by the cytosolic enzyme glycerol-3-phosphate dehydrogenase [NAD(+)] to synthesize sn-glycerol 3-phosphate. Second, the mitochondrial outer membrane enzyme glycerol-3-phosphate acyltransferase esterifies an acyl-group to the sn-1 position of sn-glycerol 3-phosphate to form 1-acyl-sn-glycerol 3-phosphate (lysophosphatidic acid or LPA). Third, the enzyme 1-acyl-sn-glycerol-3-phosphate acyltransferase converts LPA into phosphatidic acid (PA or 1,2-diacyl-sn-glycerol 3-phosphate) by esterifying an acyl-group to the sn-2 position of the glycerol backbone. PA is then transferred to the inner mitochondrial membrane to continue cardiolipin synthesis. Fourth, magnesium-dependent phosphatidate cytidylyltransferase catalyzes the conversion of PA into CDP-diacylglycerol. Fifth, CDP-diacylglycerol--glycerol-3-phosphate 3-phosphatidyltransferase synthesizes phosphatidylglycerophosphate (PGP). Sixth, phosphatidylglycerophosphatase and protein-tyrosine phosphatase dephosphorylates PGP to form phosphatidylglycerol (PG). Last, cardiolipin synthase catalyzes the synthesis of cardiolipin by transferring a phosphatidyl group from a second CDP-diacylglycerol to PG. It requires a divalent metal cation cofactor.

## Reactions among these elements
1. Dihydroxyacetone phosphate + NADH => Glycerol 3-phosphate + NAD; enzyme: Glycerol-3-phosphate dehydrogenase [NAD(+)], cytoplasmic (GPD1)

## Proteins
Glycerol-3-phosphate dehydrogenase [NAD(+)], cytoplasmic (GPD1, P21695); 1-Acyl-sn-glycerol-3-phosphate acyltransferase epsilon (AGPAT5, Q9NUQ2); Phosphatidate cytidylyltransferase 2 (CDS2, O95674); CDP-diacylglycerol--glycerol-3-phosphate 3-phosphatidyltransferase, mitochondrial (PGS1, Q32NB8); Phosphatidylglycerophosphatase and protein-tyrosine phosphatase 1 (PTPMT1, Q8WUK0); Cardiolipin synthase (CRLS1, Q9UJA2); Glycerol-3-phosphate acyltransferase

## Genes in the diagram
GPAM

## Metabolites
CDP-DG(18:0/14:0); CDP-DG(20:4(5Z,8Z,11Z,14Z)/20:5(5Z,8Z,11Z,14Z,17Z)); Coenzyme A; Cytidine monophosphate; Cytidine triphosphate; Dihydroxyacetone phosphate; Glycerol 3-phosphate; Heptadecanoyl-CoA; Hydrogen Ion; LysoPA(18:0/0:0); NAD; NADH; PA(18:0/14:0); PG(16:0/16:0); PGP(18:0/14:0); Phosphate; Pyrophosphate; Tetradecanoyl-CoA ; Water

## References
PMID 16678169, PMID 21173190, PMID 22409430, PMID 16460752, PMID 24549054, PMID 7772607, PMID 14702039, PMID 17974005